C_beijerinckii_791 (DriesClose/Validation-PaRMMoSaHN): (-)-dehydrodiconiferyl alcohol degradation
Organism: an organism or community that the file does not name
5 reactions and 5 genes.

1. Benzaldehyde:NAD+ oxidoreductase (rxn01032_c0), EC 1.2.1.29
   H2O + NAD + Benzaldehyde <-> 2 H+ + NADH + Benzoate  (cytosol)
   Genes: HFBJIN_04055 or HFBJIN_10130 or HFBJIN_11770 or HFBJIN_13430 or HFBJIN_25270
   KEGG R01419, R01486; MetaNetX MNXR96365

2. Gentisate aldehyde:NAD+ oxidoreductase (rxn01918_c0), EC 1.2.1.29
   H2O + NAD + Gentisate aldehyde <-> 2 H+ + NADH + Gentisate  (cytosol)
   Genes: HFBJIN_04055 or HFBJIN_10130 or HFBJIN_11770 or HFBJIN_13430 or HFBJIN_25270
   KEGG R02655; MetaNetX MNXR105348

3. 4-Hydroxyphenylacetaldehyde:NAD+ oxidoreductase (rxn01943_c0), EC 1.2.1.29
   H2O + NAD + 4-Hydroxyphenylacetaldehyde <-> 2 H+ + NADH + 4-Hydroxyphenylacetate  (cytosol)
   Genes: HFBJIN_04055 or HFBJIN_10130 or HFBJIN_11770 or HFBJIN_13430 or HFBJIN_25270
   MetaNetX MNXR95004

4. 3,4-Dihydroxyphenylacetaldehyde:NAD+ oxidoreductase (rxn02364_c0), EC 1.2.1.29
   H2O + NAD + Protocatechuatealdehyde <-> 2 H+ + NADH + Homoprotocatechuate  (cytosol)
   Genes: HFBJIN_04055 or HFBJIN_10130 or HFBJIN_11770 or HFBJIN_13430 or HFBJIN_25270
   KEGG R03300; MetaNetX MNXR94831

5. p-cumic aldehyde:NAD+ oxidoreductase (rxn03550_c0), EC 1.2.1.29
   H2O + NAD + Cuminaldehyde <-> 2 H+ + NADH + p-Cumate  (cytosol)
   Genes: HFBJIN_04055 or HFBJIN_10130 or HFBJIN_11770 or HFBJIN_13430 or HFBJIN_25270
   KEGG R05235; MetaNetX MNXR109411

Genes: HFBJIN_04055, HFBJIN_10130, HFBJIN_11770, HFBJIN_13430, HFBJIN_25270